Organism: Mus musculus
Category: Metabolic
Propagated by homology from PW022242

Description
A triglyceride (TG, triacylglycerol, TAG, or triacylglyceride) is an ester derived from glycerol and three fatty acids. Triglycerides are the main constituents of body fat in humans and other animals, as well as vegetable fat. They are also present in the blood to enable the bidirectional transference of adipose fat and blood glucose from the liver, and are a major component of human skin oils. (Wikipedia) De novo biosynthesis of triglycerides is also known as the phosphatidic acid pathway, and it is mainly associated with the liver and adipose tissue. All membrane-localized enzymes are coloured dark green in the image. First, dihydroxyacetone phosphate (or glycerone phosphate) from glycolysis is used by the cytosolic enzyme glycerol-3-phosphate dehydrogenase [NAD(+)] to synthesize sn-glycerol 3-phosphate. Second, the mitochondrial outer membrane enzyme glycerol-3-phosphate acyltransferase esterifies an acyl-group to the sn-1 position of sn-glycerol 3-phosphate to form 1-acyl-sn-glycerol 3-phosphate (lysophosphatidic acid or LPA). The next three steps are localized to the endoplasmic reticulum membrane. The enzyme 1-acyl-sn-glycerol-3-phosphate acyltransferase converts LPA into phosphatidic acid (1,2-diacyl-sn-glycerol 3-phosphate) by esterifying an acyl-group to the sn-2 position of the glycerol backbone. Next, magnesium-dependent phosphatidate phosphatase catalyzes the conversion of phosphatidic acid into diacylglycerol. Last, the enzyme diacylglycerol O-acyltransferase synthesizes triacylglycerol from diacylglycerol and a fatty acyl-CoA.

Reactions among these elements
1. Dihydroxyacetone phosphate + NADH => Glycerol 3-phosphate + NAD; catalyst: Glycerol-3-phosphate dehydrogenase [NAD(+)], cytoplasmic (Gpd1)
2. Palmitoleyl-CoA + Glycerol 3-phosphate => Coenzyme A + LysoPA(16:1(9Z)/0:0); catalyst: Glycerol-3-phosphate acyltransferase (Gpam), glycerol-3-phosphate acyltransferase
3. LysoPA(16:1(9Z)/0:0) + Gondoyl-CoA => Coenzyme A + PA(16:1(9Z)/20:1(11Z)); catalyst: 1-Acyl-sn-glycerol-3-phosphate acyltransferase (Agpat2)
4. PA(16:1(9Z)/20:1(11Z)) + Water => DG(16:1(9Z)/20:1(11Z)/0:0) + Phosphate; catalyst: Phosphatidate phosphatase (Lpin1)
5. DG(16:1(9Z)/20:1(11Z)/0:0) + Palmitoleyl-CoA => TG(16:1(9Z)/20:1(11Z)/16:1(9Z)) + Coenzyme A; catalyst: Diacylglycerol O-acyltransferase

Proteins
Glycerol-3-phosphate dehydrogenase [NAD(+)], cytoplasmic (Gpd1, P13707); Glycerol-3-phosphate dehydrogenase [NAD(+)], cytoplasmic (Gpd1, Q5DTS5); Glycerol-3-phosphate acyltransferase; 1-acyl-sn-glycerol-3-phosphate acyltransferase

Genes in the diagram
Gpam, Agpat1, Lpin1, Dgat1

Metabolites
Coenzyme A; DG(16:1(9Z)/20:1(11Z)/0:0); Dihydroxyacetone phosphate; Glycerol 3-phosphate; Gondoyl-CoA; Hydrogen Ion; LysoPA(16:1(9Z)/0:0); NAD; NADH; PA(16:1(9Z)/20:1(11Z)); Palmitoleyl-CoA; Phosphate; TG(16:1(9Z)/20:1(11Z)/16:1(9Z)); Water

Pathway: De Novo Triacylglycerol Biosynthesis TG(16:1(9Z)/20:1(11Z)/16:1(9Z)) (PW137027)